# Flagellar assembly - Cupriavidus sp. EM10
KEGG pathway cupe02040
Organism: Cupriavidus sp. EM10 (Prokaryotes > Bacteria > Betaproteobacteria > Cupriavidus)
Derived from the reference map by orthology, which does not show that the pathway is active here.
Only part of this genome's gene assignments is listed here.
Class: Cellular Processes > Cell motility

[Genes]
  flgB (KLP38_23970): flagellar basal-body rod protein FlgB [K02387]
  flgB (KLP38_24975): flagellar basal-body rod protein FlgB [K02387]
  flgC (KLP38_23975): flagellar basal-body rod protein FlgC [K02388]
  flgD (KLP38_23980): flagellar basal-body rod modification protein FlgD [K02389]
  flgE (KLP38_23985): flagellar hook protein FlgE [K02390]
  flgF (KLP38_23990): flagellar basal-body rod protein FlgF [K02391]
  flgG (KLP38_23995): flagellar basal-body rod protein FlgG [K02392]
  flgJ (KLP38_24010): peptidoglycan hydrolase FlgJ [K02395]
  flgK (KLP38_24015): flagellar hook-associated protein 1 [K02396]
  flgM (KLP38_23960): negative regulator of flagellin synthesis FlgM [K02398]
  flhA (KLP38_23820): flagellar biosynthesis protein FlhA [K02400]
  flhB (KLP38_23815): flagellar biosynthesis protein FlhB [K02401]
  flhC (KLP38_23745): flagellar transcriptional activator FlhC [K02402]
  flhD (KLP38_23740): flagellar transcriptional activator FlhD [K02403]
  fliD (KLP38_24835): flagellar hook-associated protein 2 [K02407]
  fliE (KLP38_24770): flagellar hook-basal body complex protein FliE [K02408]
  fliG (KLP38_24760): flagellar motor switch protein FliG [K02410]
  fliH (KLP38_24755): flagellar assembly protein FliH [K02411]
  fliI (KLP38_24750): flagellum-specific ATP synthase [K02412; EC 7.4.2.8]
  fliJ (KLP38_24745): flagellar protein FliJ [K02413]
  KLP38_24740: flagellar hook-length control protein FliK [K02414]
  fliL (KLP38_24600): flagellar protein FliL [K02415]
  fliM (KLP38_24595): flagellar motor switch protein FliM [K02416]
  fliN (KLP38_24590): flagellar motor switch protein FliN [K02417]
  fliO (KLP38_24585): flagellar protein FliO/FliZ [K02418]
  fliP (KLP38_24580): flagellar biosynthesis protein FliP [K02419]
  fliQ (KLP38_24575): flagellar biosynthesis protein FliQ [K02420]
  fliR (KLP38_24570): flagellar biosynthesis protein FliR [K02421]
  fliS (KLP38_24830): flagellar secretion chaperone FliS [K02422]
  motA (KLP38_23750): chemotaxis protein MotA [K02556]
  motB (KLP38_23755): chemotaxis protein MotB [K02557]
  rpoD (KLP38_12020): RNA polymerase primary sigma factor [K03086]
  rpoD (KLP38_28125): RNA polymerase primary sigma factor [K03086]
  KLP38_23840: flagellar protein FlhE [K03516]
